# Phosphatidylethanolamine Biosynthesis PE(22:4(7Z,10Z,13Z,16Z)/16:0) (SMP0131622, PW133290)

Organism: Mus musculus
Category: Metabolite Pathway / Metabolic
Propagated by homology from PW016597

## Description
Phosphatidylethanolamines (PE) are a class of phospholipids that incorporate a phosphoric acid headgroup into a diacylglycerol backbone. They are the second most abundant phospholipid in eukaryotic cell membranes, and contrary to phosphatidylcholine, it is concentrated with phosphatidylserine in the cell membrane's inner leaflet. In Homo sapiens, there exist two phosphatidylethanolamine biosynthesis pathways. In the visualization, all enzymes that are dark green in colour are membrane-localized. The first pathway synthesizes phosphatidylethanolamine from ethanolamine via the Kennedy pathway. First, the cytosol-localized enzyme choline/ethanolamine kinase catalyzes the conversion of choline into phosphocholine. Second, choline-phosphate cytidylyltransferase, localized to the endoplasmic reticulum membrane, catalyzes the conversion of phosphocholine to CDP-choline. Last, choline/ethanolaminephosphotransferase catalyzes phosphatidylcholine biosynthesis from CDP-choline. It requires either magnesium or manganese ions as cofactors. Phosphatidylethanolamine is also synthesized from phosphatidylserine at the mitochondrial inner membrane by phosphatidylserine decarboxylase. Phosphatidylserine, itself, is synthesized using a base-exchange reaction with phosphatidylcholine. This reaction is catalyzed by phosphatidylserine synthase which is located in the endoplasmic reticulum membrane.

## Reactions among these elements
1. Ethanolamine + Adenosine triphosphate => O-Phosphoethanolamine + Adenosine diphosphate + Hydrogen Ion; enzyme: Choline/ethanolamine kinase (Chka)
2. Cytidine triphosphate + O-Phosphoethanolamine => Pyrophosphate + CDP-ethanolamine; enzyme: Ethanolamine-phosphate cytidylyltransferase (Pcyt2)
3. CDP-ethanolamine + DG(22:4(7Z,10Z,13Z,16Z)/16:0/0:0) => Cytidine monophosphate + PE(22:4(7Z,10Z,13Z,16Z)/16:0); enzyme: Choline/ethanolaminephosphotransferase
4. PC(22:4(7Z,10Z,13Z,16Z)/16:0) + L-Serine => Choline + PS(22:4(7Z,10Z,13Z,16Z)/16:0); enzyme: Phosphatidylserine synthase
5. PS(22:4(7Z,10Z,13Z,16Z)/16:0) => PE(22:4(7Z,10Z,13Z,16Z)/16:0) + Carbon dioxide; enzyme: Phosphatidylserine decarboxylase

## Proteins
Ethanolamine-phosphate cytidylyltransferase (Pcyt2, Q922E4)

## Metabolites
Adenosine diphosphate; Adenosine triphosphate; Carbon dioxide; CDP-ethanolamine; Choline; Cytidine monophosphate; Cytidine triphosphate; DG(22:4(7Z,10Z,13Z,16Z)/16:0/0:0); Ethanolamine; Hydrogen Ion; L-Serine; O-Phosphoethanolamine; PC(22:4(7Z,10Z,13Z,16Z)/16:0); PE(22:4(7Z,10Z,13Z,16Z)/16:0); Phosphatidylcholine; PS(22:4(7Z,10Z,13Z,16Z)/16:0); Pyrophosphate

## References
PMID 9714798, PMID 10706593, PMID 19468303, PMID 15489334, PMID 21183079, PMID 9516423